Streptomycin biosynthesis in Rickettsia typhi str. B9991CWPP
Subsystem of Path2Models BMID000000141485, a genome-scale metabolic model of Rickettsia typhi str. B9991CWPP. It holds 2 reactions and 2 genes.
The model assigns no subsystems; reactions are grouped by the KEGG pathway of their KEGG reaction, so a group may be only a fragment of its pathway. Arrows are two-way because the pipeline did not curate directions.

1. 1D-myo-Inositol 3-phosphate phosphohydrolase, EC 3.1.3.25
   H2O + 1D-myo-inositol 3-phosphate(2-) <-> myo-inositol + phosphate  (intracellular)
   Genes: RTB9991CWPP_01125

2. dTDP-6-deoxy-L-talose:NADP+ 4-oxidoreductase, EC 1.1.1.133, 1.1.1.134
   H(+) + dTDP-4-dehydro-6-deoxy-L-mannose(2-) + NADPH <-> NADP(+) + dTDP-6-deoxy-beta-L-mannose  (intracellular)
   Genes: RTB9991CWPP_01580

Genes: RTB9991CWPP_01125, RTB9991CWPP_01580